Amino Acid Metabolism in an organism or community that the file does not name
Subsystem of C_leptum (behzadk/ParaGEM), a genome-scale metabolic model of an organism or community that the file does not name. It holds 12 reactions and 10 genes.
The model file names no subsystems; reactions are grouped by the subsystem or pathway that their identifiers have in BiGG, VMH, KEGG or MetaCyc, so a group may be only a fragment of its pathway.

reaction | equation | compartment | EC | gene rule | PMID
Citramalate synthase | Acetyl-CoA + H2O + Pyruvate => Coenzyme A + H+ + Citramalate | cytosol | - | EDO63012_1 | -
Citramalate dehydratase | Citramalate <=> H2O + Citraconate | cytosol | - | - | -
3-methylmalate hydratase | H2O + Citraconate <=> D-erythro-3-Methylmalate | cytosol | 4.2.1.35 | - | -
3-methylmalate dehydrogenase | Nicotinamide adenine dinucleotide + D-erythro-3-Methylmalate => H+ + Nicotinamide adenine dinucleotide - reduced + 2-methyl-3-oxosuccinate | cytosol | 1.1.1 | EDO60096_1 | -
2-methyl-3-oxosuccinate decarboxylation | H+ + 2-methyl-3-oxosuccinate => 2-Oxobutanoate + CO2 | cytosol | 4.1.1.3 | none (spontaneous) | -
Carboxyspermidine dehydrogenase | L-Aspartate 4-semialdehyde + H+ + Nicotinamide adenine dinucleotide phosphate - reduced + Putrescine => H2O + Nicotinamide adenine dinucleotide phosphate + Carboxyspermidine | cytosol | 1.5.1.43 | EDO61991_1 | -
Carboxynorspermidine decarboxylase | H+ + Carboxyspermidine => CO2 + Spermidine | cytosol | 4.1.1.96 | EDO61992_1 | -
LL-diaminopimelate aminotransferase | LL-2,6-Diaminoheptanedioate + 2-Oxoglutarate => L-Glutamate + H+ + H2O + 2,3,4,5-Tetrahydrodipicolinate | cytosol | 2.6.1.83 | EDO61027_1 | -
Ornithine transacetylase | N2-Acetyl-L-ornithine + L-Glutamate <=> N-Acetyl-L-glutamate + Ornithine | cytosol | 2.3.1.35 | EDO59599_1 | -
Phenylacetate-CoA ligase (hydroxyphenylacetate) | ATP + Coenzyme A + 4-Hydroxyphenylacetate => AMP + Diphosphate + 4 Hydroxyphenylacetyl CoA C29H42N7O18P3S | cytosol | 6.2.1.- | EDO59654_1 or EDO61698_1 | -
Phenylacetate-CoA ligase (indoleacetate) | ATP + Coenzyme A + Indole 3 acetate => AMP + Diphosphate + S-2-(indol-3-yl)acetyl-CoA | cytosol | - | EDO59654_1 or EDO61698_1 | -
Pyridoxal-5-phosphate synthase | Glyceraldehyde 3-phosphate + L-Glutamine + Alpha-D-Ribose 5-phosphate => L-Glutamate + H+ + 3 H2O + Phosphate + Pyridoxal 5'-phosphate | cytosol | - | EDO60017_1 and EDO60018_1 | -

Genes: EDO60096_1, EDO63012_1, EDO61992_1, EDO61991_1, EDO61027_1, EDO59599_1, EDO59654_1, EDO61698_1, EDO60017_1, EDO60018_1